Transport, vacuole in Yarrowia lipolytica
Subsystem of Genome-scale model of Yarrowia lipolytica W29 (yhong075-sketch/iyali26_gem), a genome-scale metabolic model of Yarrowia lipolytica. It holds 29 reactions and 17 genes.

reaction | equation | compartment | EC | gene rule | PMID
glutathione transport | glutathione [cytoplasm] → glutathione [vacuole] | several | 7.4.2.10 | COBRAProtein774 or YALI1_D31719g or YALI1_A20558g or YALI1_A17289g or YALI1_C25190g or COBRAProtein773 or YALI1_F39426g or COBRAProtein601 or YALI1_F15961g | - Closed in the default model.
glycogen vacuolar 'transport' via autophagy | glycogen [cytoplasm] → glycogen [vacuole] | several | - | - | - Closed in the default model.
glucose transport, vacuolar | D-glucose [cytoplasm] → D-glucose [vacuole] | several | - | - | - Closed in the default model.
phosphate transport | phosphate [cytoplasm] → phosphate [vacuole] | several | - | - | - Closed in the default model.
trehalose vacuolar transport | trehalose [cytoplasm] → trehalose [vacuole] | several | - | - | - Closed in the default model.
water diffusion | H2O [cytoplasm] → H2O [vacuole] | several | - | - | - Closed in the default model.
Ala-Gly transport via proton antiport | Ala-Gly [cytoplasm] ⇌ Ala-Gly [vacuole] | several | - | - | -
L-alanine transport (vacuole) | L-alanine [cytoplasm] ⇌ L-alanine [vacuole] | several | - | - | -
L-asparagine transport | L-asparagine [cytoplasm] + H+_p+1 [vacuole] → H+_p+1 [cytoplasm] + L-asparagine [vacuole] | several | - | YALI1_F37658g | - Closed in the default model.
L-aspartate transport | H+_p+1 [vacuole] + L-asparagine [vacuole] → H+_p+1 [cytoplasm] + L-asparagine [cytoplasm] | several | - | COBRAProtein791 | - Closed in the default model.
spermidine transport | spermidine [cytoplasm] + H+_p+1 [vacuole] + 2 H+_p+1 [cytoplasm] → spermidine [vacuole] | several | - | YALI1_A15624g or YALI1_F10342g | - Closed in the default model.
H+ diffusion | H+_p+1 [cytoplasm] → H+_p+1 [vacuole] | several | - | - | - Closed in the default model.
L-aspartate transport | H+_p+1 [vacuole] + L-aspartate [vacuole] → H+_p+1 [cytoplasm] + L-aspartate [cytoplasm] | several | - | YALI1_D14670g | - Closed in the default model.
Gly-Asp transport via proton antiport | H+_p+1 [cytoplasm] + Gly-Asp [cytoplasm] ⇌ H+_p+1 [vacuole] + Gly-Asp [vacuole] | several | - | - | -
L-glutamate transport | H+_p+1 [vacuole] + L-glutamate [vacuole] → H+_p+1 [cytoplasm] + L-glutamate [cytoplasm] | several | - | YALI1_D14670g | - Closed in the default model.
Gly-glu transport via proton antiport | H+_p+1 [cytoplasm] + Gly_Glu [cytoplasm] ⇌ H+_p+1 [vacuole] + Gly_Glu [vacuole] | several | - | - | -
L-glutamine transport | L-glutamine [cytoplasm] + H+_p+1 [vacuole] → H+_p+1 [cytoplasm] + L-glutamine [vacuole] | several | - | YALI1_F37658g | - Closed in the default model.
L-glutamine transport | H+_p+1 [vacuole] + L-glutamine [vacuole] → H+_p+1 [cytoplasm] + L-glutamine [cytoplasm] | several | - | COBRAProtein791 | - Closed in the default model.
Glycine transport (vacuole) | H+_p+1 [cytoplasm] + L-glycine [cytoplasm] ⇌ H+_p+1 [vacuole] + L-glycine [vacuole] | several | - | - | -
L-isoleucine transport | L-isoleucine [cytoplasm] + H+_p+1 [vacuole] → H+_p+1 [cytoplasm] + L-isoleucine [vacuole] | several | - | YALI1_F37658g | -
L-isoleucine transport | H+_p+1 [vacuole] + L-isoleucine [vacuole] → H+_p+1 [cytoplasm] + L-isoleucine [cytoplasm] | several | - | COBRAProtein795 or COBRAProtein791 | - Closed in the default model.
proline transport (vacuole) | H+_p+1 [cytoplasm] + L-proline [cytoplasm] ⇌ H+_p+1 [vacuole] + L-proline [vacuole] | several | - | - | -
L-leucine transport, vacuoluar | L-leucine [cytoplasm] + H+_p+1 [vacuole] → H+_p+1 [cytoplasm] + L-leucine [vacuole] | several | - | YALI1_F37658g | - Closed in the default model.
L-leucine transport, vacuoluar | H+_p+1 [vacuole] + L-leucine [vacuole] → H+_p+1 [cytoplasm] + L-leucine [cytoplasm] | several | - | COBRAProtein791 or COBRAProtein795 | - Closed in the default model.
L-tyrosine transport | L-tyrosine [cytoplasm] + H+_p+1 [vacuole] → H+_p+1 [cytoplasm] + L-tyrosine [vacuole] | several | - | YALI1_E21478g or YALI1_F37658g | - Closed in the default model.
L-tyrosine transport | H+_p+1 [vacuole] + L-tyrosine [vacuole] → H+_p+1 [cytoplasm] + L-tyrosine [cytoplasm] | several | - | COBRAProtein791 or COBRAProtein795 | - Closed in the default model.
putrescine transport | putrescine [cytoplasm] + H+_p+1 [vacuole] → H+_p+1 [cytoplasm] + putrescine [vacuole] | several | - | YALI1_A15624g or YALI1_F10342g | - Closed in the default model.
spermine transport | spermine [cytoplasm] + H+_p+1 [vacuole] → H+_p+1 [cytoplasm] + spermine [vacuole] | several | - | YALI1_B27564g or YALI1_A15624g or YALI1_F10342g | - Closed in the default model.
cytosol nonspecific dipeptidase | H2O + Gly_Glu → L-glutamate + L-glycine | vacuole | - | - | -